Lactobacillus plantarum strain K35 (Tjmoutinho/Lactobacillus): Ubiquinone and other terpenoid-quinone biosynthesis
Organism: Lactiplantibacillus plantarum
7 reactions and 8 genes.
The model file names no subsystems; reactions are grouped by the subsystem or pathway that their identifiers have in BiGG, VMH, KEGG or MetaCyc, so a group may be only a fragment of its pathway.

1. L-Tyrosine:2-oxoglutarate aminotransferase, EC 2.6.1.1, 2.6.1.5, 2.6.1.57
   2-Oxoglutarate + L-Tyrosine ⇌ L-Glutamate + p-hydroxyphenylpyruvate  (cytosol)
   Genes: (1590_._326_._peg_._1523 or 1590_._326_._peg_._1524 or 1590_._326_._peg_._1738 or 1590_._326_._peg_._313 or 1590_._326_._peg_._42 or 1590_._326_._peg_._44 or 1590_._326_._peg_._745) or 1590_._326_._peg_._1419

2. S-adenosyl-L-methionine:3-(all-trans-octaprenyl)benzene-1,2-diol 2-O-methyltransferase, EC 2.1.1.222
   S-Adenosyl-L-methionine + 2-Octaprenyl-6-hydroxyphenol → S-Adenosyl-homocysteine + H+ + 2-Octaprenyl-6-methoxyphenol  (cytosol)

3. all-trans-octaprenyl-diphosphate:4-hydroxybenzoate 3-octaprenyltransferase, EC 2.5.1.-, 2.5.1.39
   4-Hydroxybenzoate + Farnesylfarnesylgeraniol → PPi + H+ + 3-Octaprenyl-4-hydroxybenzoate  (cytosol)

4. 3-octaprenyl-4-hydroxybenzoate carboxy-lyase, EC 4.1.1.-
   H+ + 3-Octaprenyl-4-hydroxybenzoate → CO2 + 2-Octaprenylphenol  (cytosol)

5. rxn03397_c, EC 2.1.1.201
   S-Adenosyl-L-methionine + 2-Octaprenyl-6-methoxy-1,4-benzoquinone → S-Adenosyl-homocysteine + H+ + 2-Octaprenyl-3-methyl-6-methoxy-1,4-benzoquinone  (cytosol)

6. 2-Octaprenyl-3-methyl-6-methoxy-1,4-benzoquinone ,NADPH2:oxygen oxidoreductase, EC 1.14.13.-
   NADPH + O2 + H+ + 2-Octaprenyl-3-methyl-6-methoxy-1,4-benzoquinone → H2O + NADP + 2-Octaprenyl-3-methyl-5-hydroxy-6-methoxy-1,4-benzoquinone  (cytosol)

7. 3-demethylubiquinone-9 3-o-methyltransferase, EC 2.1.1.64
   S-Adenosyl-L-methionine + 2-Octaprenyl-3-methyl-5-hydroxy-6-methoxy-1,4-benzoquinone → S-Adenosyl-homocysteine + H+ + Ubiquinone-8  (cytosol)

Genes: 1590_._326_._peg_._1523, 1590_._326_._peg_._1524, 1590_._326_._peg_._1738, 1590_._326_._peg_._313, 1590_._326_._peg_._42, 1590_._326_._peg_._44, 1590_._326_._peg_._745, 1590_._326_._peg_._1419